A KEGG organism pathway
Organism: Pseudomonas sp. W03 (Prokaryotes > Bacteria > other Gammaproteobacteria > Pseudomonas)
Projected from a reference pathway through KEGG orthologs, so not all of it need apply to this organism.

Reactions:
* Penicillin => 6-Aminopenicillanate. Penicillin + H2O <=> Carboxylate + 6-Aminopenicillanate (R02170, EC 3.5.1.11). Catalysed by penicillin G amidase: SD196_25905.

Other genes on the map:
* SD196_14785: C45 family peptidase [K19200]

This pathway is Penicillin and cephalosporin biosynthesis - Pseudomonas sp. W03.
KEGG pathway pswo00311
Class: Metabolism > Biosynthesis of other secondary metabolites

Penicillins (Penams) and cephalosporins (cephems) are beta-lactam antibiotics containing 6-aminopenicillanate (6-APA) and 7-aminocephalosporanate (7-ACA) nuclei, respectively. 6-APA and 7-ACA are key intermediates for a variety of semisynthetic penicillin and cephalosporin derivatives. Penicillins are produced only by fungi, while cephalosporins (including cephamycins) are produced by fungi and bacteria. Both antibiotics are synthesized from L-2-aminoadipate, L-cysteine and L-valine through a common pathway. It starts with the condensation of these three amino acids by the non-ribosomal peptide synthetase to form the tripeptide delta-(L-2-aminoadipyl)-L-cysteinyl-D-valine (ACV). The linear ACV tripeptide is then converted to bicyclic isopenicillin N by isopenicillin N synthase, in which the beta-lactam ring is formed. Isopenicillin N is the branch point of penicillin and cephalosporin pathways.
